Choline/ethanolaminephosphotransferase (Cholinephosphotransferase 1, Chpt1, UniProt Q66H21) (part 3 of 5)

Organism: Rattus norvegicus

Reactions catalysed
CDP-ethanolamine + DG(18:1(9Z)/20:4(8Z,11Z,14Z,17Z)/0:0) => Cytidine monophosphate + PE(18:1(9Z)/20:4(8Z,11Z,14Z,17Z))
CDP-Choline + DG(18:1(9Z)/20:4(8Z,11Z,14Z,17Z)/0:0) => Cytidine monophosphate + Hydrogen Ion + PC(18:1(9Z)/20:4(8Z,11Z,14Z,17Z))
CDP-ethanolamine + DG(18:1(9Z)/20:5(5Z,8Z,11Z,14Z,17Z)/0:0) => Cytidine monophosphate + PE(18:1(9Z)/20:5(5Z,8Z,11Z,14Z,17Z))
CDP-Choline + DG(18:1(9Z)/20:5(5Z,8Z,11Z,14Z,17Z)/0:0) => Cytidine monophosphate + Hydrogen Ion + PC(18:1(9Z)/20:5(5Z,8Z,11Z,14Z,17Z))
CDP-ethanolamine + DG(18:1(9Z)/22:0/0:0) => Cytidine monophosphate + PE(18:1(9Z)/22:0)
CDP-Choline + DG(18:1(9Z)/22:0/0:0) => Cytidine monophosphate + Hydrogen Ion + PC(18:1(9Z)/22:0)
CDP-ethanolamine + DG(18:1(9Z)/22:1(13Z)/0:0) => Cytidine monophosphate + PE(18:1(9Z)/22:1(13Z))
CDP-Choline + DG(18:1(9Z)/22:1(13Z)/0:0) => Cytidine monophosphate + Hydrogen Ion + PC(18:1(9Z)/22:1(13Z))
CDP-ethanolamine + DG(18:1(9Z)/22:2(13Z,16Z)/0:0) => Cytidine monophosphate + PE(18:1(9Z)/22:2(13Z,16Z))
CDP-Choline + DG(18:1(9Z)/22:2(13Z,16Z)/0:0) => Cytidine monophosphate + Hydrogen Ion + PC(18:1(9Z)/22:2(13Z,16Z))
CDP-ethanolamine + DG(18:1(9Z)/22:4(7Z,10Z,13Z,16Z)/0:0) => Cytidine monophosphate + PE(18:1(9Z)/22:4(7Z,10Z,13Z,16Z))
CDP-Choline + DG(18:1(9Z)/22:4(7Z,10Z,13Z,16Z)/0:0) => Cytidine monophosphate + Hydrogen Ion + PC(18:1(9Z)/22:4(7Z,10Z,13Z,16Z))
CDP-ethanolamine + DG(18:1(9Z)/22:5(4Z,7Z,10Z,13Z,16Z)/0:0) => Cytidine monophosphate + PE(18:1(9Z)/22:5(4Z,7Z,10Z,13Z,16Z))
CDP-Choline + DG(18:1(9Z)/22:5(4Z,7Z,10Z,13Z,16Z)/0:0) => Cytidine monophosphate + Hydrogen Ion + PC(18:1(9Z)/22:5(4Z,7Z,10Z,13Z,16Z))
CDP-ethanolamine + DG(18:1(9Z)/22:5(7Z,10Z,13Z,16Z,19Z)/0:0) => Cytidine monophosphate + PE(18:1(9Z)/22:5(7Z,10Z,13Z,16Z,19Z))
CDP-Choline + DG(18:1(9Z)/22:5(7Z,10Z,13Z,16Z,19Z)/0:0) => Cytidine monophosphate + Hydrogen Ion + PC(18:1(9Z)/22:5(7Z,10Z,13Z,16Z,19Z))
CDP-ethanolamine + DG(18:1(9Z)/22:6(4Z,7Z,10Z,13Z,16Z,19Z)/0:0) => Cytidine monophosphate + PE(18:1(9Z)/22:6(4Z,7Z,10Z,13Z,16Z,19Z))
CDP-Choline + DG(18:1(9Z)/22:6(4Z,7Z,10Z,13Z,16Z,19Z)/0:0) => Cytidine monophosphate + Hydrogen Ion + PC(18:1(9Z)/22:6(4Z,7Z,10Z,13Z,16Z,19Z))
CDP-ethanolamine + DG(18:1(9Z)/24:0/0:0) => Cytidine monophosphate + PE(18:1(9Z)/24:0)
CDP-Choline + DG(18:1(9Z)/24:0/0:0) => Cytidine monophosphate + Hydrogen Ion + PC(18:1(9Z)/24:0)
CDP-ethanolamine + DG(18:1(9Z)/24:1(15Z)/0:0) => Cytidine monophosphate + PE(18:1(9Z)/24:1(15Z))
CDP-Choline + DG(18:1(9Z)/24:1(15Z)/0:0) => Cytidine monophosphate + Hydrogen Ion + PC(18:1(9Z)/24:1(15Z))
CDP-ethanolamine + DG(18:2(9Z,12Z)/18:2(9Z,12Z)/0:0) => Cytidine monophosphate + PE(18:2(9Z,12Z)/18:2(9Z,12Z))
CDP-Choline + DG(18:2(9Z,12Z)/18:2(9Z,12Z)/0:0) => Cytidine monophosphate + Hydrogen Ion + PC(18:2(9Z,12Z)/18:2(9Z,12Z))
CDP-ethanolamine + DG(18:2(9Z,12Z)/18:3(6Z,9Z,12Z)/0:0) => Cytidine monophosphate + PE(18:2(9Z,12Z)/18:3(6Z,9Z,12Z))
CDP-Choline + DG(18:2(9Z,12Z)/18:3(6Z,9Z,12Z)/0:0) => Cytidine monophosphate + Hydrogen Ion + PC(18:2(9Z,12Z)/18:3(6Z,9Z,12Z))
CDP-ethanolamine + DG(18:2(9Z,12Z)/18:3(9Z,12Z,15Z)/0:0) => Cytidine monophosphate + PE(18:2(9Z,12Z)/18:3(9Z,12Z,15Z))
CDP-Choline + DG(18:2(9Z,12Z)/18:3(9Z,12Z,15Z)/0:0) => Cytidine monophosphate + Hydrogen Ion + PC(18:2(9Z,12Z)/18:3(9Z,12Z,15Z))
CDP-ethanolamine + DG(18:2(9Z,12Z)/18:4(6Z,9Z,12Z,15Z)/0:0) => Cytidine monophosphate + PE(18:2(9Z,12Z)/18:4(6Z,9Z,12Z,15Z))
CDP-Choline + DG(18:2(9Z,12Z)/18:4(6Z,9Z,12Z,15Z)/0:0) => Cytidine monophosphate + Hydrogen Ion + PC(18:2(9Z,12Z)/18:4(6Z,9Z,12Z,15Z))
CDP-ethanolamine + DG(18:2(9Z,12Z)/20:0/0:0) => Cytidine monophosphate + PE(18:2(9Z,12Z)/20:0)
CDP-Choline + DG(18:2(9Z,12Z)/20:0/0:0) => Cytidine monophosphate + Hydrogen Ion + PC(18:2(9Z,12Z)/20:0)
CDP-ethanolamine + DG(18:2(9Z,12Z)/20:1(11Z)/0:0) => Cytidine monophosphate + PE(18:2(9Z,12Z)/20:1(11Z))
CDP-Choline + DG(18:2(9Z,12Z)/20:1(11Z)/0:0) => Cytidine monophosphate + Hydrogen Ion + PC(18:2(9Z,12Z)/20:1(11Z))
CDP-ethanolamine + DG(18:2(9Z,12Z)/20:2(11Z,14Z)/0:0) => Cytidine monophosphate + PE(18:2(9Z,12Z)/20:2(11Z,14Z))
CDP-Choline + DG(18:2(9Z,12Z)/20:2(11Z,14Z)/0:0) => Cytidine monophosphate + Hydrogen Ion + PC(18:2(9Z,12Z)/20:2(11Z,14Z))
CDP-ethanolamine + DG(18:2(9Z,12Z)/20:3(5Z,8Z,11Z)/0:0) => Cytidine monophosphate + PE(18:2(9Z,12Z)/20:3(5Z,8Z,11Z))
CDP-Choline + DG(18:2(9Z,12Z)/20:3(5Z,8Z,11Z)/0:0) => Cytidine monophosphate + Hydrogen Ion + PC(18:2(9Z,12Z)/20:3(5Z,8Z,11Z))
CDP-ethanolamine + DG(18:2(9Z,12Z)/20:3(8Z,11Z,14Z)/0:0) => Cytidine monophosphate + PE(18:2(9Z,12Z)/20:3(8Z,11Z,14Z))
CDP-Choline + DG(18:2(9Z,12Z)/20:3(8Z,11Z,14Z)/0:0) => Cytidine monophosphate + Hydrogen Ion + PC(18:2(9Z,12Z)/20:3(8Z,11Z,14Z))
CDP-ethanolamine + DG(18:2(9Z,12Z)/20:4(5Z,8Z,11Z,14Z)/0:0) => Cytidine monophosphate + PE(18:2(9Z,12Z)/20:4(5Z,8Z,11Z,14Z))
CDP-Choline + DG(18:2(9Z,12Z)/20:4(5Z,8Z,11Z,14Z)/0:0) => Cytidine monophosphate + Hydrogen Ion + PC(18:2(9Z,12Z)/20:4(5Z,8Z,11Z,14Z))
CDP-ethanolamine + DG(18:2(9Z,12Z)/20:4(8Z,11Z,14Z,17Z)/0:0) => Cytidine monophosphate + PE(18:2(9Z,12Z)/20:4(8Z,11Z,14Z,17Z))
CDP-Choline + DG(18:2(9Z,12Z)/20:4(8Z,11Z,14Z,17Z)/0:0) => Cytidine monophosphate + Hydrogen Ion + PC(18:2(9Z,12Z)/20:4(8Z,11Z,14Z,17Z))
CDP-ethanolamine + DG(18:2(9Z,12Z)/20:5(5Z,8Z,11Z,14Z,17Z)/0:0) => Cytidine monophosphate + PE(18:2(9Z,12Z)/20:5(5Z,8Z,11Z,14Z,17Z))
CDP-Choline + DG(18:2(9Z,12Z)/20:5(5Z,8Z,11Z,14Z,17Z)/0:0) => Cytidine monophosphate + Hydrogen Ion + PC(18:2(9Z,12Z)/20:5(5Z,8Z,11Z,14Z,17Z))
CDP-ethanolamine + DG(18:2(9Z,12Z)/22:0/0:0) => Cytidine monophosphate + PE(18:2(9Z,12Z)/22:0)
CDP-Choline + DG(18:2(9Z,12Z)/22:0/0:0) => Cytidine monophosphate + Hydrogen Ion + PC(18:2(9Z,12Z)/22:0)
CDP-ethanolamine + DG(18:2(9Z,12Z)/22:1(13Z)/0:0) => Cytidine monophosphate + PE(18:2(9Z,12Z)/22:1(13Z))
CDP-Choline + DG(18:2(9Z,12Z)/22:1(13Z)/0:0) => Cytidine monophosphate + Hydrogen Ion + PC(18:2(9Z,12Z)/22:1(13Z))
CDP-ethanolamine + DG(18:2(9Z,12Z)/22:2(13Z,16Z)/0:0) => Cytidine monophosphate + PE(18:2(9Z,12Z)/22:2(13Z,16Z))
CDP-Choline + DG(18:2(9Z,12Z)/22:2(13Z,16Z)/0:0) => Cytidine monophosphate + Hydrogen Ion + PC(18:2(9Z,12Z)/22:2(13Z,16Z))
CDP-ethanolamine + DG(18:2(9Z,12Z)/22:4(7Z,10Z,13Z,16Z)/0:0) => Cytidine monophosphate + PE(18:2(9Z,12Z)/22:4(7Z,10Z,13Z,16Z))
CDP-Choline + DG(18:2(9Z,12Z)/22:4(7Z,10Z,13Z,16Z)/0:0) => Cytidine monophosphate + Hydrogen Ion + PC(18:2(9Z,12Z)/22:4(7Z,10Z,13Z,16Z))
CDP-ethanolamine + DG(18:2(9Z,12Z)/22:5(4Z,7Z,10Z,13Z,16Z)/0:0) => Cytidine monophosphate + PE(18:2(9Z,12Z)/22:5(4Z,7Z,10Z,13Z,16Z))
CDP-Choline + DG(18:2(9Z,12Z)/22:5(4Z,7Z,10Z,13Z,16Z)/0:0) => Cytidine monophosphate + Hydrogen Ion + PC(18:2(9Z,12Z)/22:5(4Z,7Z,10Z,13Z,16Z))
CDP-ethanolamine + DG(18:2(9Z,12Z)/22:5(7Z,10Z,13Z,16Z,19Z)/0:0) => Cytidine monophosphate + PE(18:2(9Z,12Z)/22:5(7Z,10Z,13Z,16Z,19Z))
CDP-Choline + DG(18:2(9Z,12Z)/22:5(7Z,10Z,13Z,16Z,19Z)/0:0) => Cytidine monophosphate + Hydrogen Ion + PC(18:2(9Z,12Z)/22:5(7Z,10Z,13Z,16Z,19Z))
CDP-ethanolamine + DG(18:2(9Z,12Z)/22:6(4Z,7Z,10Z,13Z,16Z,19Z)/0:0) => Cytidine monophosphate + PE(18:2(9Z,12Z)/22:6(4Z,7Z,10Z,13Z,16Z,19Z))
CDP-Choline + DG(18:2(9Z,12Z)/22:6(4Z,7Z,10Z,13Z,16Z,19Z)/0:0) => Cytidine monophosphate + Hydrogen Ion + PC(18:2(9Z,12Z)/22:6(4Z,7Z,10Z,13Z,16Z,19Z))
CDP-ethanolamine + DG(18:2(9Z,12Z)/24:0/0:0) => Cytidine monophosphate + PE(18:2(9Z,12Z)/24:0)
CDP-Choline + DG(18:2(9Z,12Z)/24:0/0:0) => Cytidine monophosphate + Hydrogen Ion + PC(18:2(9Z,12Z)/24:0)
CDP-ethanolamine + DG(18:2(9Z,12Z)/24:1(15Z)/0:0) => Cytidine monophosphate + PE(18:2(9Z,12Z)/24:1(15Z))
CDP-Choline + DG(18:2(9Z,12Z)/24:1(15Z)/0:0) => Cytidine monophosphate + Hydrogen Ion + PC(18:2(9Z,12Z)/24:1(15Z))
CDP-ethanolamine + DG(18:3(6Z,9Z,12Z)/18:3(6Z,9Z,12Z)/0:0) => Cytidine monophosphate + PE(18:3(6Z,9Z,12Z)/18:3(6Z,9Z,12Z))
CDP-Choline + DG(18:3(6Z,9Z,12Z)/18:3(6Z,9Z,12Z)/0:0) => Cytidine monophosphate + Hydrogen Ion + PC(18:3(6Z,9Z,12Z)/18:3(6Z,9Z,12Z))
CDP-ethanolamine + DG(18:3(6Z,9Z,12Z)/18:3(9Z,12Z,15Z)/0:0) => Cytidine monophosphate + PE(18:3(6Z,9Z,12Z)/18:3(9Z,12Z,15Z))
CDP-Choline + DG(18:3(6Z,9Z,12Z)/18:3(9Z,12Z,15Z)/0:0) => Cytidine monophosphate + Hydrogen Ion + PC(18:3(6Z,9Z,12Z)/18:3(9Z,12Z,15Z))
CDP-ethanolamine + DG(18:3(6Z,9Z,12Z)/18:4(6Z,9Z,12Z,15Z)/0:0) => Cytidine monophosphate + PE(18:3(6Z,9Z,12Z)/18:4(6Z,9Z,12Z,15Z))
CDP-Choline + DG(18:3(6Z,9Z,12Z)/18:4(6Z,9Z,12Z,15Z)/0:0) => Cytidine monophosphate + Hydrogen Ion + PC(18:3(6Z,9Z,12Z)/18:4(6Z,9Z,12Z,15Z))
CDP-ethanolamine + DG(18:3(6Z,9Z,12Z)/20:0/0:0) => Cytidine monophosphate + PE(18:3(6Z,9Z,12Z)/20:0)
CDP-Choline + DG(18:3(6Z,9Z,12Z)/20:0/0:0) => Cytidine monophosphate + Hydrogen Ion + PC(18:3(6Z,9Z,12Z)/20:0)
CDP-ethanolamine + DG(18:3(6Z,9Z,12Z)/20:1(11Z)/0:0) => Cytidine monophosphate + PE(18:3(6Z,9Z,12Z)/20:1(11Z))
CDP-Choline + DG(18:3(6Z,9Z,12Z)/20:1(11Z)/0:0) => Cytidine monophosphate + Hydrogen Ion + PC(18:3(6Z,9Z,12Z)/20:1(11Z))
CDP-ethanolamine + DG(18:3(6Z,9Z,12Z)/20:2(11Z,14Z)/0:0) => Cytidine monophosphate + PE(18:3(6Z,9Z,12Z)/20:2(11Z,14Z))
CDP-Choline + DG(18:3(6Z,9Z,12Z)/20:2(11Z,14Z)/0:0) => Cytidine monophosphate + Hydrogen Ion + PC(18:3(6Z,9Z,12Z)/20:2(11Z,14Z))
CDP-ethanolamine + DG(18:3(6Z,9Z,12Z)/20:3(5Z,8Z,11Z)/0:0) => Cytidine monophosphate + PE(18:3(6Z,9Z,12Z)/20:3(5Z,8Z,11Z))
CDP-Choline + DG(18:3(6Z,9Z,12Z)/20:3(5Z,8Z,11Z)/0:0) => Cytidine monophosphate + Hydrogen Ion + PC(18:3(6Z,9Z,12Z)/20:3(5Z,8Z,11Z))
CDP-ethanolamine + DG(18:3(6Z,9Z,12Z)/20:3(8Z,11Z,14Z)/0:0) => Cytidine monophosphate + PE(18:3(6Z,9Z,12Z)/20:3(8Z,11Z,14Z))
CDP-Choline + DG(18:3(6Z,9Z,12Z)/20:3(8Z,11Z,14Z)/0:0) => Cytidine monophosphate + Hydrogen Ion + PC(18:3(6Z,9Z,12Z)/20:3(8Z,11Z,14Z))
CDP-ethanolamine + DG(18:3(6Z,9Z,12Z)/20:4(5Z,8Z,11Z,14Z)/0:0) => Cytidine monophosphate + PE(18:3(6Z,9Z,12Z)/20:4(5Z,8Z,11Z,14Z))
CDP-Choline + DG(18:3(6Z,9Z,12Z)/20:4(5Z,8Z,11Z,14Z)/0:0) => Cytidine monophosphate + Hydrogen Ion + PC(18:3(6Z,9Z,12Z)/20:4(5Z,8Z,11Z,14Z))
CDP-ethanolamine + DG(18:3(6Z,9Z,12Z)/20:4(8Z,11Z,14Z,17Z)/0:0) => Cytidine monophosphate + PE(18:3(6Z,9Z,12Z)/20:4(8Z,11Z,14Z,17Z))
CDP-Choline + DG(18:3(6Z,9Z,12Z)/20:4(8Z,11Z,14Z,17Z)/0:0) => Cytidine monophosphate + Hydrogen Ion + PC(18:3(6Z,9Z,12Z)/20:4(8Z,11Z,14Z,17Z))
CDP-ethanolamine + DG(18:3(6Z,9Z,12Z)/20:5(5Z,8Z,11Z,14Z,17Z)/0:0) => Cytidine monophosphate + PE(18:3(6Z,9Z,12Z)/20:5(5Z,8Z,11Z,14Z,17Z))
CDP-Choline + DG(18:3(6Z,9Z,12Z)/20:5(5Z,8Z,11Z,14Z,17Z)/0:0) => Cytidine monophosphate + Hydrogen Ion + PC(18:3(6Z,9Z,12Z)/20:5(5Z,8Z,11Z,14Z,17Z))
CDP-ethanolamine + DG(18:3(6Z,9Z,12Z)/22:0/0:0) => Cytidine monophosphate + PE(18:3(6Z,9Z,12Z)/22:0)
CDP-Choline + DG(18:3(6Z,9Z,12Z)/22:0/0:0) => Cytidine monophosphate + Hydrogen Ion + PC(18:3(6Z,9Z,12Z)/22:0)
CDP-ethanolamine + DG(18:3(6Z,9Z,12Z)/22:1(13Z)/0:0) => Cytidine monophosphate + PE(18:3(6Z,9Z,12Z)/22:1(13Z))
CDP-Choline + DG(18:3(6Z,9Z,12Z)/22:1(13Z)/0:0) => Cytidine monophosphate + Hydrogen Ion + PC(18:3(6Z,9Z,12Z)/22:1(13Z))
CDP-ethanolamine + DG(18:3(6Z,9Z,12Z)/22:2(13Z,16Z)/0:0) => Cytidine monophosphate + PE(18:3(6Z,9Z,12Z)/22:2(13Z,16Z))
CDP-Choline + DG(18:3(6Z,9Z,12Z)/22:2(13Z,16Z)/0:0) => Cytidine monophosphate + Hydrogen Ion + PC(18:3(6Z,9Z,12Z)/22:2(13Z,16Z))
CDP-ethanolamine + DG(18:3(6Z,9Z,12Z)/22:4(7Z,10Z,13Z,16Z)/0:0) => Cytidine monophosphate + PE(18:3(6Z,9Z,12Z)/22:4(7Z,10Z,13Z,16Z))
CDP-Choline + DG(18:3(6Z,9Z,12Z)/22:4(7Z,10Z,13Z,16Z)/0:0) => Cytidine monophosphate + Hydrogen Ion + PC(18:3(6Z,9Z,12Z)/22:4(7Z,10Z,13Z,16Z))
CDP-ethanolamine + DG(18:3(6Z,9Z,12Z)/22:5(4Z,7Z,10Z,13Z,16Z)/0:0) => Cytidine monophosphate + PE(18:3(6Z,9Z,12Z)/22:5(4Z,7Z,10Z,13Z,16Z))
CDP-Choline + DG(18:3(6Z,9Z,12Z)/22:5(4Z,7Z,10Z,13Z,16Z)/0:0) => Cytidine monophosphate + Hydrogen Ion + PC(18:3(6Z,9Z,12Z)/22:5(4Z,7Z,10Z,13Z,16Z))
CDP-ethanolamine + DG(18:3(6Z,9Z,12Z)/22:5(7Z,10Z,13Z,16Z,19Z)/0:0) => Cytidine monophosphate + PE(18:3(6Z,9Z,12Z)/22:5(7Z,10Z,13Z,16Z,19Z))
CDP-Choline + DG(18:3(6Z,9Z,12Z)/22:5(7Z,10Z,13Z,16Z,19Z)/0:0) => Cytidine monophosphate + Hydrogen Ion + PC(18:3(6Z,9Z,12Z)/22:5(7Z,10Z,13Z,16Z,19Z))
CDP-ethanolamine + DG(18:3(6Z,9Z,12Z)/22:6(4Z,7Z,10Z,13Z,16Z,19Z)/0:0) => Cytidine monophosphate + PE(18:3(6Z,9Z,12Z)/22:6(4Z,7Z,10Z,13Z,16Z,19Z))
CDP-Choline + DG(18:3(6Z,9Z,12Z)/22:6(4Z,7Z,10Z,13Z,16Z,19Z)/0:0) => Cytidine monophosphate + Hydrogen Ion + PC(18:3(6Z,9Z,12Z)/22:6(4Z,7Z,10Z,13Z,16Z,19Z))
CDP-ethanolamine + DG(18:3(6Z,9Z,12Z)/24:0/0:0) => Cytidine monophosphate + PE(18:3(6Z,9Z,12Z)/24:0)
CDP-Choline + DG(18:3(6Z,9Z,12Z)/24:0/0:0) => Cytidine monophosphate + Hydrogen Ion + PC(18:3(6Z,9Z,12Z)/24:0)
CDP-ethanolamine + DG(18:3(6Z,9Z,12Z)/24:1(15Z)/0:0) => Cytidine monophosphate + PE(18:3(6Z,9Z,12Z)/24:1(15Z))
CDP-Choline + DG(18:3(6Z,9Z,12Z)/24:1(15Z)/0:0) => Cytidine monophosphate + Hydrogen Ion + PC(18:3(6Z,9Z,12Z)/24:1(15Z))
CDP-ethanolamine + DG(18:3(9Z,12Z,15Z)/18:3(9Z,12Z,15Z)/0:0) => Cytidine monophosphate + PE(18:3(9Z,12Z,15Z)/18:3(9Z,12Z,15Z))
CDP-Choline + DG(18:3(9Z,12Z,15Z)/18:3(9Z,12Z,15Z)/0:0) => Cytidine monophosphate + Hydrogen Ion + PC(18:3(9Z,12Z,15Z)/18:3(9Z,12Z,15Z))
CDP-ethanolamine + DG(18:3(9Z,12Z,15Z)/18:4(6Z,9Z,12Z,15Z)/0:0) => Cytidine monophosphate + PE(18:3(9Z,12Z,15Z)/18:4(6Z,9Z,12Z,15Z))
CDP-Choline + DG(18:3(9Z,12Z,15Z)/18:4(6Z,9Z,12Z,15Z)/0:0) => Cytidine monophosphate + Hydrogen Ion + PC(18:3(9Z,12Z,15Z)/18:4(6Z,9Z,12Z,15Z))
CDP-ethanolamine + DG(18:3(9Z,12Z,15Z)/20:0/0:0) => Cytidine monophosphate + PE(18:3(9Z,12Z,15Z)/20:0)
CDP-Choline + DG(18:3(9Z,12Z,15Z)/20:0/0:0) => Cytidine monophosphate + Hydrogen Ion + PC(18:3(9Z,12Z,15Z)/20:0)
CDP-ethanolamine + DG(18:3(9Z,12Z,15Z)/20:1(11Z)/0:0) => Cytidine monophosphate + PE(18:3(9Z,12Z,15Z)/20:1(11Z))
CDP-Choline + DG(18:3(9Z,12Z,15Z)/20:1(11Z)/0:0) => Cytidine monophosphate + Hydrogen Ion + PC(18:3(9Z,12Z,15Z)/20:1(11Z))
CDP-ethanolamine + DG(18:3(9Z,12Z,15Z)/20:2(11Z,14Z)/0:0) => Cytidine monophosphate + PE(18:3(9Z,12Z,15Z)/20:2(11Z,14Z))
CDP-Choline + DG(18:3(9Z,12Z,15Z)/20:2(11Z,14Z)/0:0) => Cytidine monophosphate + Hydrogen Ion + PC(18:3(9Z,12Z,15Z)/20:2(11Z,14Z))
CDP-ethanolamine + DG(18:3(9Z,12Z,15Z)/20:3(5Z,8Z,11Z)/0:0) => Cytidine monophosphate + PE(18:3(9Z,12Z,15Z)/20:3(5Z,8Z,11Z))
CDP-Choline + DG(18:3(9Z,12Z,15Z)/20:3(5Z,8Z,11Z)/0:0) => Cytidine monophosphate + Hydrogen Ion + PC(18:3(9Z,12Z,15Z)/20:3(5Z,8Z,11Z))
CDP-ethanolamine + DG(18:3(9Z,12Z,15Z)/20:3(8Z,11Z,14Z)/0:0) => Cytidine monophosphate + PE(18:3(9Z,12Z,15Z)/20:3(8Z,11Z,14Z))
CDP-Choline + DG(18:3(9Z,12Z,15Z)/20:3(8Z,11Z,14Z)/0:0) => Cytidine monophosphate + Hydrogen Ion + PC(18:3(9Z,12Z,15Z)/20:3(8Z,11Z,14Z))
CDP-ethanolamine + DG(18:3(9Z,12Z,15Z)/20:4(5Z,8Z,11Z,14Z)/0:0) => Cytidine monophosphate + PE(18:3(9Z,12Z,15Z)/20:4(5Z,8Z,11Z,14Z))
CDP-Choline + DG(18:3(9Z,12Z,15Z)/20:4(5Z,8Z,11Z,14Z)/0:0) => Cytidine monophosphate + Hydrogen Ion + PC(18:3(9Z,12Z,15Z)/20:4(5Z,8Z,11Z,14Z))
CDP-ethanolamine + DG(18:3(9Z,12Z,15Z)/20:4(8Z,11Z,14Z,17Z)/0:0) => Cytidine monophosphate + PE(18:3(9Z,12Z,15Z)/20:4(8Z,11Z,14Z,17Z))
CDP-Choline + DG(18:3(9Z,12Z,15Z)/20:4(8Z,11Z,14Z,17Z)/0:0) => Cytidine monophosphate + Hydrogen Ion + PC(18:3(9Z,12Z,15Z)/20:4(8Z,11Z,14Z,17Z))
CDP-ethanolamine + DG(18:3(9Z,12Z,15Z)/20:5(5Z,8Z,11Z,14Z,17Z)/0:0) => Cytidine monophosphate + PE(18:3(9Z,12Z,15Z)/20:5(5Z,8Z,11Z,14Z,17Z))
CDP-Choline + DG(18:3(9Z,12Z,15Z)/20:5(5Z,8Z,11Z,14Z,17Z)/0:0) => Cytidine monophosphate + Hydrogen Ion + PC(18:3(9Z,12Z,15Z)/20:5(5Z,8Z,11Z,14Z,17Z))
CDP-ethanolamine + DG(18:3(9Z,12Z,15Z)/22:0/0:0) => Cytidine monophosphate + PE(18:3(9Z,12Z,15Z)/22:0)
CDP-Choline + DG(18:3(9Z,12Z,15Z)/22:0/0:0) => Cytidine monophosphate + Hydrogen Ion + PC(18:3(9Z,12Z,15Z)/22:0)
CDP-ethanolamine + DG(18:3(9Z,12Z,15Z)/22:1(13Z)/0:0) => Cytidine monophosphate + PE(18:3(9Z,12Z,15Z)/22:1(13Z))
CDP-Choline + DG(18:3(9Z,12Z,15Z)/22:1(13Z)/0:0) => Cytidine monophosphate + Hydrogen Ion + PC(18:3(9Z,12Z,15Z)/22:1(13Z))
CDP-ethanolamine + DG(18:3(9Z,12Z,15Z)/22:2(13Z,16Z)/0:0) => Cytidine monophosphate + PE(18:3(9Z,12Z,15Z)/22:2(13Z,16Z))
CDP-Choline + DG(18:3(9Z,12Z,15Z)/22:2(13Z,16Z)/0:0) => Cytidine monophosphate + Hydrogen Ion + PC(18:3(9Z,12Z,15Z)/22:2(13Z,16Z))
CDP-ethanolamine + DG(18:3(9Z,12Z,15Z)/22:4(7Z,10Z,13Z,16Z)/0:0) => Cytidine monophosphate + PE(18:3(9Z,12Z,15Z)/22:4(7Z,10Z,13Z,16Z))
CDP-Choline + DG(18:3(9Z,12Z,15Z)/22:4(7Z,10Z,13Z,16Z)/0:0) => Cytidine monophosphate + Hydrogen Ion + PC(18:3(9Z,12Z,15Z)/22:4(7Z,10Z,13Z,16Z))
CDP-ethanolamine + DG(18:3(9Z,12Z,15Z)/22:5(4Z,7Z,10Z,13Z,16Z)/0:0) => Cytidine monophosphate + PE(18:3(9Z,12Z,15Z)/22:5(4Z,7Z,10Z,13Z,16Z))
CDP-Choline + DG(18:3(9Z,12Z,15Z)/22:5(4Z,7Z,10Z,13Z,16Z)/0:0) => Cytidine monophosphate + Hydrogen Ion + PC(18:3(9Z,12Z,15Z)/22:5(4Z,7Z,10Z,13Z,16Z))
CDP-ethanolamine + DG(18:3(9Z,12Z,15Z)/22:5(7Z,10Z,13Z,16Z,19Z)/0:0) => Cytidine monophosphate + PE(18:3(9Z,12Z,15Z)/22:5(7Z,10Z,13Z,16Z,19Z))
CDP-Choline + DG(18:3(9Z,12Z,15Z)/22:5(7Z,10Z,13Z,16Z,19Z)/0:0) => Cytidine monophosphate + Hydrogen Ion + PC(18:3(9Z,12Z,15Z)/22:5(7Z,10Z,13Z,16Z,19Z))
CDP-ethanolamine + DG(18:3(9Z,12Z,15Z)/22:6(4Z,7Z,10Z,13Z,16Z,19Z)/0:0) => Cytidine monophosphate + PE(18:3(9Z,12Z,15Z)/22:6(4Z,7Z,10Z,13Z,16Z,19Z))
CDP-Choline + DG(18:3(9Z,12Z,15Z)/22:6(4Z,7Z,10Z,13Z,16Z,19Z)/0:0) => Cytidine monophosphate + Hydrogen Ion + PC(18:3(9Z,12Z,15Z)/22:6(4Z,7Z,10Z,13Z,16Z,19Z))
CDP-ethanolamine + DG(18:3(9Z,12Z,15Z)/24:0/0:0) => Cytidine monophosphate + PE(18:3(9Z,12Z,15Z)/24:0)
CDP-Choline + DG(18:3(9Z,12Z,15Z)/24:0/0:0) => Cytidine monophosphate + Hydrogen Ion + PC(18:3(9Z,12Z,15Z)/24:0)
CDP-ethanolamine + DG(18:3(9Z,12Z,15Z)/24:1(15Z)/0:0) => Cytidine monophosphate + PE(18:3(9Z,12Z,15Z)/24:1(15Z))
CDP-Choline + DG(18:3(9Z,12Z,15Z)/24:1(15Z)/0:0) => Cytidine monophosphate + Hydrogen Ion + PC(18:3(9Z,12Z,15Z)/24:1(15Z))
CDP-ethanolamine + DG(18:4(6Z,9Z,12Z,15Z)/18:4(6Z,9Z,12Z,15Z)/0:0) => Cytidine monophosphate + PE(18:4(6Z,9Z,12Z,15Z)/18:4(6Z,9Z,12Z,15Z))
CDP-Choline + DG(18:4(6Z,9Z,12Z,15Z)/18:4(6Z,9Z,12Z,15Z)/0:0) => Cytidine monophosphate + Hydrogen Ion + PC(18:4(6Z,9Z,12Z,15Z)/18:4(6Z,9Z,12Z,15Z))
CDP-ethanolamine + DG(18:4(6Z,9Z,12Z,15Z)/20:0/0:0) => Cytidine monophosphate + PE(18:4(6Z,9Z,12Z,15Z)/20:0)
CDP-Choline + DG(18:4(6Z,9Z,12Z,15Z)/20:0/0:0) => Cytidine monophosphate + Hydrogen Ion + PC(18:4(6Z,9Z,12Z,15Z)/20:0)
CDP-ethanolamine + DG(18:4(6Z,9Z,12Z,15Z)/20:1(11Z)/0:0) => Cytidine monophosphate + PE(18:4(6Z,9Z,12Z,15Z)/20:1(11Z))
CDP-Choline + DG(18:4(6Z,9Z,12Z,15Z)/20:1(11Z)/0:0) => Cytidine monophosphate + Hydrogen Ion + PC(18:4(6Z,9Z,12Z,15Z)/20:1(11Z))
CDP-ethanolamine + DG(18:4(6Z,9Z,12Z,15Z)/20:2(11Z,14Z)/0:0) => Cytidine monophosphate + PE(18:4(6Z,9Z,12Z,15Z)/20:2(11Z,14Z))
CDP-Choline + DG(18:4(6Z,9Z,12Z,15Z)/20:2(11Z,14Z)/0:0) => Cytidine monophosphate + Hydrogen Ion + PC(18:4(6Z,9Z,12Z,15Z)/20:2(11Z,14Z))
CDP-ethanolamine + DG(18:4(6Z,9Z,12Z,15Z)/20:3(5Z,8Z,11Z)/0:0) => Cytidine monophosphate + PE(18:4(6Z,9Z,12Z,15Z)/20:3(5Z,8Z,11Z))
CDP-Choline + DG(18:4(6Z,9Z,12Z,15Z)/20:3(5Z,8Z,11Z)/0:0) => Cytidine monophosphate + Hydrogen Ion + PC(18:4(6Z,9Z,12Z,15Z)/20:3(5Z,8Z,11Z))
CDP-ethanolamine + DG(18:4(6Z,9Z,12Z,15Z)/20:3(8Z,11Z,14Z)/0:0) => Cytidine monophosphate + PE(18:4(6Z,9Z,12Z,15Z)/20:3(8Z,11Z,14Z))
CDP-Choline + DG(18:4(6Z,9Z,12Z,15Z)/20:3(8Z,11Z,14Z)/0:0) => Cytidine monophosphate + Hydrogen Ion + PC(18:4(6Z,9Z,12Z,15Z)/20:3(8Z,11Z,14Z))
CDP-ethanolamine + DG(18:4(6Z,9Z,12Z,15Z)/20:4(5Z,8Z,11Z,14Z)/0:0) => Cytidine monophosphate + PE(18:4(6Z,9Z,12Z,15Z)/20:4(5Z,8Z,11Z,14Z))
CDP-Choline + DG(18:4(6Z,9Z,12Z,15Z)/20:4(5Z,8Z,11Z,14Z)/0:0) => Cytidine monophosphate + Hydrogen Ion + PC(18:4(6Z,9Z,12Z,15Z)/20:4(5Z,8Z,11Z,14Z))
CDP-ethanolamine + DG(18:4(6Z,9Z,12Z,15Z)/20:4(8Z,11Z,14Z,17Z)/0:0) => Cytidine monophosphate + PE(18:4(6Z,9Z,12Z,15Z)/20:4(8Z,11Z,14Z,17Z))
CDP-Choline + DG(18:4(6Z,9Z,12Z,15Z)/20:4(8Z,11Z,14Z,17Z)/0:0) => Cytidine monophosphate + Hydrogen Ion + PC(18:4(6Z,9Z,12Z,15Z)/20:4(8Z,11Z,14Z,17Z))
CDP-ethanolamine + DG(18:4(6Z,9Z,12Z,15Z)/20:5(5Z,8Z,11Z,14Z,17Z)/0:0) => Cytidine monophosphate + PE(18:4(6Z,9Z,12Z,15Z)/20:5(5Z,8Z,11Z,14Z,17Z))
CDP-Choline + DG(18:4(6Z,9Z,12Z,15Z)/20:5(5Z,8Z,11Z,14Z,17Z)/0:0) => Cytidine monophosphate + Hydrogen Ion + PC(18:4(6Z,9Z,12Z,15Z)/20:5(5Z,8Z,11Z,14Z,17Z))
CDP-ethanolamine + DG(18:4(6Z,9Z,12Z,15Z)/22:0/0:0) => Cytidine monophosphate + PE(18:4(6Z,9Z,12Z,15Z)/22:0)
CDP-Choline + DG(18:4(6Z,9Z,12Z,15Z)/22:0/0:0) => Cytidine monophosphate + Hydrogen Ion + PC(18:4(6Z,9Z,12Z,15Z)/22:0)
CDP-ethanolamine + DG(18:4(6Z,9Z,12Z,15Z)/22:1(13Z)/0:0) => Cytidine monophosphate + PE(18:4(6Z,9Z,12Z,15Z)/22:1(13Z))
CDP-Choline + DG(18:4(6Z,9Z,12Z,15Z)/22:1(13Z)/0:0) => Cytidine monophosphate + Hydrogen Ion + PC(18:4(6Z,9Z,12Z,15Z)/22:1(13Z))